Cardiolipin Biosynthesis CL(a-13:0/i-17:0/a-15:0/a-13:0)[rac] (PW547641)

Organism: Mus musculus
Category: Metabolic
Propagated by homology from PW469544

Description:
Cardiolipin (CL) is an important component of the inner mitochondrial membrane where it constitutes about 20% of the total lipid composition. It is essential for the optimal function of numerous enzymes that are involved in mitochondrial energy metabolism (Wikipedia). Cardiolipin biosynthesis occurs mainly in the mitochondria, but there also exists an alternative synthesis route for CDP-diacylglycerol that takes place in the endoplasmic reticulum. This second route may supplement this pathway. All membrane-localized enzymes are coloured dark green in the image. First, dihydroxyacetone phosphate (or glycerone phosphate) from glycolysis is used by the cytosolic enzyme glycerol-3-phosphate dehydrogenase [NAD(+)] to synthesize sn-glycerol 3-phosphate. Second, the mitochondrial outer membrane enzyme glycerol-3-phosphate acyltransferase esterifies an acyl-group to the sn-1 position of sn-glycerol 3-phosphate to form 1-acyl-sn-glycerol 3-phosphate (lysophosphatidic acid or LPA). Third, the enzyme 1-acyl-sn-glycerol-3-phosphate acyltransferase converts LPA into phosphatidic acid (PA or 1,2-diacyl-sn-glycerol 3-phosphate) by esterifying an acyl-group to the sn-2 position of the glycerol backbone. PA is then transferred to the inner mitochondrial membrane to continue cardiolipin synthesis. Fourth, magnesium-dependent phosphatidate cytidylyltransferase catalyzes the conversion of PA into CDP-diacylglycerol. Fifth, CDP-diacylglycerol--glycerol-3-phosphate 3-phosphatidyltransferase synthesizes phosphatidylglycerophosphate (PGP). Sixth, phosphatidylglycerophosphatase and protein-tyrosine phosphatase dephosphorylates PGP to form phosphatidylglycerol (PG). Last, cardiolipin synthase catalyzes the synthesis of cardiolipin by transferring a phosphatidyl group from a second CDP-diacylglycerol to PG. It requires a divalent metal cation cofactor.

Reactions among these elements:
1. Dihydroxyacetone phosphate + NADH => Glycerol 3-phosphate + NAD; catalysed by Glycerol-3-phosphate dehydrogenase [NAD(+)], cytoplasmic (Gpd1)
2. Anteisotridecanoyl-CoA + Glycerol 3-phosphate => Coenzyme A + LysoPA(a-13:0/0:0); catalysed by Glycerol-3-phosphate acyltransferase
3. LysoPA(a-13:0/0:0) + Isoheptadecanoyl-CoA => PA(a-13:0/i-17:0) + Coenzyme A; catalysed by 1-Acyl-sn-glycerol-3-phosphate acyltransferase epsilon
4. Cytidine triphosphate + PA(a-13:0/i-17:0) => Pyrophosphate + CDP-DG(a-13:0/i-17:0); catalysed by Phosphatidate cytidylyltransferase 2
5. CDP-DG(a-13:0/i-17:0) + Glycerol 3-phosphate => PGP(a-13:0/i-17:0) + Cytidine monophosphate; catalysed by CDP-diacylglycerol--glycerol-3-phosphate 3-phosphatidyltransferase, mitochondrial

Proteins:
Glycerol-3-phosphate dehydrogenase [NAD(+)], cytoplasmic (Gpd1, P13707); Glycerol-3-phosphate dehydrogenase [NAD(+)], cytoplasmic (Gpd1, Q5DTS5); 1-Acyl-sn-glycerol-3-phosphate acyltransferase epsilon (Agpat5, Q9D1E8); 1-acyl-sn-glycerol-3-phosphate acyltransferase epsilon (Agpat5, Q8CGN6); Phosphatidate cytidylyltransferase 2 (Cds2, Q99L43); Phosphatidate cytidylyltransferase 2 (Cds2, Q6NSU1); CDP-diacylglycerol--glycerol-3-phosphate 3-phosphatidyltransferase, mitochondrial (Pgs1, Q8BHF7); CDP-diacylglycerol--glycerol-3-phosphate 3-phosphatidyltransferase, mitochondrial (Pgs1, Q8R4R7); Phosphatidylglycerophosphatase and protein-tyrosine phosphatase 1 (Ptpmt1, Q66GT5); Phosphatidylglycerophosphatase and protein-tyrosine phosphatase 1 (Ptpmt1, Q9D622); Glycerol-3-phosphate acyltransferase; Cardiolipin synthase

Genes in the diagram:
Gpam, Crls1

Metabolites:
Anteisotridecanoyl-CoA; CDP-DG(a-13:0/i-17:0); CDP-DG(a-15:0/a-13:0); Coenzyme A; Cytidine monophosphate; Cytidine triphosphate; Dihydroxyacetone phosphate; Glycerol 3-phosphate; Hydrogen Ion; Isoheptadecanoyl-CoA; LysoPA(a-13:0/0:0); NAD; NADH; PA(a-13:0/i-17:0); PG(16:0/16:0); PGP(a-13:0/i-17:0); Phosphate; Pyrophosphate; Water